One subsystem of 273121.8 (emmamglass/PATHGENN), a genome-scale metabolic model of Wolinella succinogenes DSM 1740: 4 reactions and 3 genes.
The model file names no subsystems; reactions are grouped by the subsystem or pathway that their identifiers have in BiGG, VMH, KEGG or MetaCyc, so a group may be only a fragment of its pathway.
Identifiers like lxy:O159_27230 are KEGG genes, often of other species, which seem to stand in for this genome's matching genes.

1. (R)-Prunasin beta-D-glucohydrolase, EC 3.2.1.118
   H2O + (R)-Prunasin <=> Mandelonitrile + ALPHA-D-GLUCOSE  (cytosol)
   Genes: lxy:O159_27230

2. amygdalin beta-glucosidase, EC 3.2.1.117
   (R)-Prunasin + ALPHA-D-GLUCOSE <=> (R)-Amygdalin + H2O  (cytosol)
   Genes: lxy:O159_27230

3. alpha-Aminopropiononitrile aminohydrolase, EC 3.5.5.1
   alpha-Aminopropiononitrile + 2 H2O + H+ <=> D-Alanine + NH3  (cytosol)
   Genes: lrs:PX52LOC_04805 or had:CDV25_01765

4. gamma-Amino-gamma-cyanobutanoate aminohydrolase, EC 3.5.5.1
   4-Amino-4-cyanobutanoic acid + 2 H2O <=> NH3 + D-Glutamate  (cytosol)
   Genes: lrs:PX52LOC_04805 or had:CDV25_01765

Subsystem: Cyanoamino acid metabolism